Aminoacyl-tRNA biosynthesis in an organism or community that the file does not name
Subsystem of metabat1.59-curated (gzampieri/syntrophy), a genome-scale metabolic model of an organism or community that the file does not name. It holds 21 reactions and 18 genes.
The model file names no subsystems; reactions are grouped by the subsystem or pathway that their identifiers have in BiGG, VMH, KEGG or MetaCyc, so a group may be only a fragment of its pathway.

reaction | equation | compartment | EC | gene rule | PMID
L-Tyrosine:tRNA(Tyr) ligase (AMP-forming) | ATP + L-Tyrosine + tRNA(Tyr) ⇌ H+ + AMP + PPi + L-Tyrosyl-tRNA(Tyr) | cytosol | 6.1.1.1 | metabat1_59__contig889_412 | -
L-Alanine:tRNA(Ala) ligase (AMP-forming) | ATP + L-Alanine + tRNA(Ala) ⇌ H+ + AMP + PPi + L-Alanyl-tRNA | cytosol | 6.1.1.7 | metabat1_59__contig889_494 | -
L-Arginine:tRNA(Arg) ligase (AMP-forming) | ATP + L-Arginine + tRNA(Arg) ⇌ H+ + AMP + PPi + L-Arginyl-tRNA | cytosol | 6.1.1.19 | metabat1_59__contig889_737 | -
L-Aspartate:tRNAAsn ligase (AMP-forming) | ATP + L-Aspartate + tRNA(Asn) → H+ + AMP + PPi + Asp-tRNA(Asn) | cytosol | 6.1.1.23 | metabat1_59__contig889_59 | -
L-Asparagine:tRNA(Asn) ligase (AMP-forming) | ATP + tRNA(Asn) + L-Asparagine ⇌ H+ + AMP + PPi + Asn-tRNA(Asn) | cytosol | 6.1.1.22 | metabat1_59__contig889_59 | -
L-Glutamine:tRNA(Gln) ligase (AMP-forming) | ATP + L-Glutamine + tRNA(Gln) ⇌ H+ + AMP + PPi + Gln-tRNA(Gln) | cytosol | 6.1.1.18 | metabat1_59__contig889_217 | -
Glycine:tRNA(Gly) ligase (AMP-forming) | ATP + Glycine + tRNA(Gly) → H+ + AMP + PPi + Glycyl-tRNA(Gly) | cytosol | 6.1.1.14 | metabat1_59__contig889_336 | -
L-Histidine:tRNA(His) ligase (AMP-forming) | ATP + L-Histidine + tRNA(His) ⇌ H+ + AMP + PPi + L-Histidyl-tRNA(His) | cytosol | 6.1.1.21 | metabat1_59__contig889_41 | -
L-Isoleucine:tRNA(Ile) ligase (AMP-forming) | ATP + L-Isoleucine + tRNA(Ile) → H+ + AMP + PPi + L-Isoleucyl-tRNA(Ile) | cytosol | 6.1.1.5 | metabat1_59__contig889_1385 or metabat1_59__contig889_805 | -
L-Leucine:tRNA(Leu) ligase (AMP-forming) | ATP + L-Leucine + tRNA(Leu) ⇌ H+ + AMP + PPi + L-Leucyl-tRNA | cytosol | 6.1.1.4 | metabat1_59__contig889_673 | -
L-Methionine:tRNAMet ligase (AMP-forming) | ATP + L-Methionine + tRNA(Met) ⇌ H+ + AMP + PPi + L-Methionyl-tRNA | cytosol | 6.1.1.10 | metabat1_59__contig889_1580 | -
L-Phenylalanine:tRNA(Ala) ligase (AMP-forming) | ATP + L-Phenylalanine + tRNA(Phe) ⇌ H+ + AMP + PPi + L-Phenylalanyl-tRNA(Phe) | cytosol | 6.1.1.20 | metabat1_59__contig889_1382 and metabat1_59__contig889_1411 | -
L-Proline:tRNA(Pro) ligase (AMP-forming) | ATP + L-Proline + tRNA(Pro) ⇌ 2 H+ + AMP + PPi + L-Prolyl-tRNA(Pro) | cytosol | 6.1.1.15 | metabat1_59__contig889_1553 | -
L-Serine:tRNA(Ser) ligase (AMP-forming) | ATP + L-Serine + tRNA(Ser) ⇌ 2 H+ + AMP + PPi + L-Seryl-tRNA(Ser) | cytosol | 6.1.1.11 | metabat1_59__contig889_1040 | -
L-Threonine:tRNA(Thr) ligase (AMP-forming) | ATP + L-Threonine + tRNA(Thr) ⇌ 2 H+ + AMP + PPi + L-Threonyl-tRNA(Thr) | cytosol | 6.1.1.3 | metabat1_59__contig889_730 | -
L-Tryptophan -tRNA(Trp) ligase (AMP-forming) | ATP + L-Tryptophan + tRNA(Trp) → H+ + AMP + PPi + L-Tryptophanyl-tRNA(Trp) | cytosol | 6.1.1.2 | - | -
L-Valine:tRNAVal ligase (AMP-forming) | ATP + L-Valine + tRNA(Val) ⇌ H+ + AMP + PPi + L-Valyl-tRNA(Val) | cytosol | 6.1.1.9 | metabat1_59__contig889_1385 or metabat1_59__contig889_805 | -
L-Aspartate:tRNA(Asp) ligase (AMP-forming) | ATP + L-Aspartate + tRNA(Asp) ⇌ H+ + AMP + PPi + L-Aspartyl-tRNA(Asp) | cytosol | 6.1.1.23 | metabat1_59__contig889_59 | -
L-Cysteine:tRNA(Cys) ligase (AMP-forming) | ATP + L-Cysteine + tRNA(Cys) ⇌ H+ + AMP + PPi + L-Cysteinyl-tRNA(Cys) | cytosol | 6.1.1.16 | - | -
O-phospho-L-serine:tRNA(Cys) ligase (AMP-forming) | ATP + phosphoserine + tRNA(Cys) → H+ + AMP + PPi + O-Phosphoseryl-tRNA(Cys) | cytosol | 6.1.1.27 | metabat1_59__contig889_680 | -
Cys-tRNA synthase | H2O + O-Phosphoseryl-tRNA(Cys) + H2S → Phosphate + L-Cysteine + tRNA(Cys) | cytosol | 2.5.1.73 | metabat1_59__contig889_1105 | -